One subsystem of AGORA2 Escherichia coli TW15901, a genome-scale metabolic model of Escherichia coli TW15901, version 2.01: 13 reactions and 14 genes.

- D-Erythrose 4-phosphate + H2O + NAD+ <-> 4-Phospho-D-erythronate + 2 H+ + NADH in the cytosol. Erythrose 4-phosphate dehydrogenase (EC 1.2.1.72), encoded by (BD75_RS12880 or BD75_RS14615) or BD75_RS07500.
- 4-Phospho-D-erythronate + NAD+ <-> H+ + NADH + 2-Oxo-3-hydroxy-4-phosphobutanoate in the cytosol. Erythronate 4-phosphate (4per) dehydrogenase (EC 1.1.1.290), encoded by 1005562.3.2637_3.peg.
- L-glutamate + 2-Oxo-3-hydroxy-4-phosphobutanoate <-> 2-Oxoglutarate + O-Phospho-4-hydroxy-L-threonine in the cytosol. O-Phospho-4-hydroxy-L-threonine:2-oxoglutarate aminotransferase (EC 2.6.1.52), encoded by 1005562.3.988.peg.
- H2O + O-Phospho-4-hydroxy-L-threonine -> 4-Hydroxy-L-threonine + phosphate in the cytosol. 4-Hydroxy-L-threonine synthase (EC 4.2.3.1), encoded by BD75_RS00140.
- NAD+ + O-Phospho-4-hydroxy-L-threonine <-> 2-Amino-3-oxo-4-phosphonooxybutyrate + H+ + NADH in the cytosol. NAD-dependent threonine 4-phosphate dehydrogenase (EC 1.1.1.262), encoded by 1005562.3.100_6.peg.
- 2-Amino-3-oxo-4-phosphonooxybutyrate + H+ -> 3-Amino-2-oxopropyl phosphate + CO2 in the cytosol. 4-hydroxythreonine-4-phosphate dehydrogenase (EC 1.1.1.262), no gene assigned.
- 3-Amino-2-oxopropyl phosphate + 1-deoxy-D-xylulose 5-phosphate -> 2 H2O + H+ + Pyridoxine 5-phosphate + phosphate in the cytosol. pyridoxine 5-phosphate synthase (EC 2.6.99.2), encoded by 1005562.3.2866.peg.
- O2 + Pyridoxine 5-phosphate -> Hydrogen peroxide + Pyridoxal 5-phosphate in the cytosol. Pyridoxine 5-Phosphate Oxidase (EC 1.4.3.5), encoded by 1005562.3.1923.peg.
- NAD+ + Pyridoxine 5-phosphate -> H+ + NADH + Pyridoxal 5-phosphate in the cytosol. pyridoxine 5-phosphate oxidase (anaerboic (EC 1.4.3.5), no gene assigned.
- ATP + Pyridoxamine -> ADP + H+ + Pyridoxamine 5-phosphate in the cytosol. Pyridoxamine Kinase (EC 2.7.1.35), encoded by BD75_RS13580 or BD75_RS09855.
- H2O + O2 + Pyridoxamine 5-phosphate -> Hydrogen peroxide + Ammonium + Pyridoxal 5-phosphate in the cytosol. Pyridoxamine 5-Phosphate Oxidase (EC 1.4.3.5), encoded by BD75_RS13570.
- ATP + Pyridoxal -> ADP + H+ + Pyridoxal 5-phosphate in the cytosol. Pyridoxal Kinase (EC 2.7.1.35), encoded by 1005562.3.1921_11.peg or 1005562.3.2719_11.peg.
- ATP + Pyridoxine -> ADP + H+ + Pyridoxine 5-phosphate in the cytosol. Pyridoxine Kinase (EC 2.7.1.35), encoded by BD75_RS13580 or BD75_RS09855.

Subsystem: Vitamin B6 metabolism